Pathway: Cobalamin transport and metabolism - Pseudomonas sp. Os17
KEGG pathway psos04980
Organism: Pseudomonas sp. Os17 (Prokaryotes > Bacteria > other Gammaproteobacteria > Pseudomonas)
The steps and any description are KEGG's general ones. This genome's genes are matched to them by orthology.
Class: Organismal Systems > Digestive system

[Interactions and regulation (reference wiring, genes placed by orthology)]
* POS17_4753 [MMAB] activates Cob(II)alamin by binding.

[Genes]
* POS17_4753: ATP:cob(I)alamin adenosyltransferase [K00798; EC 2.5.1.17]
* metH (POS17_3817): B12-dependent methionine synthase [K00548; EC 2.1.1.13]
